Cardiolipin Biosynthesis CL(18:1(9Z)/20:1(11Z)/20:4(5Z,8Z,11Z,14Z)/20:4(5Z,8Z,11Z,14Z)) (SMP0099519, PW100542)

Organism: Drosophila melanogaster
Category: Metabolite Pathway / Metabolic

Description:
Cardiolipin (CL) is an important component of the inner mitochondrial membrane where it constitutes about 20% of the total lipid composition. It is essential for the optimal function of numerous enzymes that are involved in mitochondrial energy metabolism (Wikipedia). Cardiolipin biosynthesis occurs mainly in the mitochondria, but there also exists an alternative synthesis route for CDP-diacylglycerol that takes place in the endoplasmic reticulum. This second route may supplement this pathway. All membrane-localized enzymes are coloured dark green in the image. First, dihydroxyacetone phosphate (or glycerone phosphate) from glycolysis is used by the cytosolic enzyme glycerol-3-phosphate dehydrogenase [NAD(+)] to synthesize sn-glycerol 3-phosphate. Second, the mitochondrial outer membrane enzyme glycerol-3-phosphate acyltransferase esterifies an acyl-group to the sn-1 position of sn-glycerol 3-phosphate to form 1-acyl-sn-glycerol 3-phosphate (lysophosphatidic acid or LPA). Third, the enzyme 1-acyl-sn-glycerol-3-phosphate acyltransferase converts LPA into phosphatidic acid (PA or 1,2-diacyl-sn-glycerol 3-phosphate) by esterifying an acyl-group to the sn-2 position of the glycerol backbone. PA is then transferred to the inner mitochondrial membrane to continue cardiolipin synthesis. Fourth, magnesium-dependent phosphatidate cytidylyltransferase catalyzes the conversion of PA into CDP-diacylglycerol. Fifth, CDP-diacylglycerol--glycerol-3-phosphate 3-phosphatidyltransferase synthesizes phosphatidylglycerophosphate (PGP). Sixth, phosphatidylglycerophosphatase and protein-tyrosine phosphatase dephosphorylates PGP to form phosphatidylglycerol (PG). Last, cardiolipin synthase catalyzes the synthesis of cardiolipin by transferring a phosphatidyl group from a second CDP-diacylglycerol to PG. It requires a divalent metal cation cofactor.

Proteins:
Phosphatidate cytidylyltransferase (CdsA-RA, B6IDT4); BcDNA.GH07066 (mino, Q9Y137); 1-acyl-sn-glycerol-3-phosphate acyltransferase (Agpat1, Q9VYJ4); Glycerol-3-phosphate dehydrogenase [NAD(+)], cytoplasmic (Gpdh, Q9VML0); CDP-diacylglycerol--glycerol-3-phosphate 3-phosphatidyltransferase (PL D, Q9VE36); Phosphatidylglycerophosphatase and protein-tyrosine phosphatase 1 (PTPMT1, Q9VCI6); Probable cardiolipin synthase (CMP-forming) (CLS, Q9VBN4)

Metabolites:
CDP-DG(18:1(9Z)/20:1(11Z)); CDP-DG(20:4(5Z,8Z,11Z,14Z)/20:4(5Z,8Z,11Z,14Z)); CL(18:1(9Z)/20:1(11Z)/20:4(5Z,8Z,11Z,14Z)/20:4(5Z,8Z,11Z,14Z)); Coenzyme A; Cytidine monophosphate; Cytidine triphosphate; Dihydroxyacetone phosphate; Glycerol 3-phosphate; Gondoyl-CoA; Hydrogen Ion; LPA(18:1(9Z)/0:0); NAD; NADH; Oleoyl-CoA; PA(18:1(9Z)/20:1(11Z)); PG(18:1(9Z)/20:1(11Z)); PGP(18:1(9Z)/20:1(11Z)); Phosphate; Pyrophosphate; Water

Reactions:
1. NADH + Dihydroxyacetone phosphate + Hydrogen Ion => NAD + Glycerol 3-phosphate; enzyme: Glycerol-3-phosphate dehydrogenase [NAD(+)], cytoplasmic (Gpdh)
2. Oleoyl-CoA + Glycerol 3-phosphate => Coenzyme A + LPA(18:1(9Z)/0:0); enzyme: BcDNA.GH07066 (mino)
3. LPA(18:1(9Z)/0:0) + Gondoyl-CoA => Coenzyme A + PA(18:1(9Z)/20:1(11Z)); enzyme: 1-acyl-sn-glycerol-3-phosphate acyltransferase (Agpat1)
4. Transport: PA(18:1(9Z)/20:1(11Z)) [Mitochondrial Outer Membrane] => PA(18:1(9Z)/20:1(11Z)) [Mitochondrial Inner Membrane]
5. Cytidine triphosphate + PA(18:1(9Z)/20:1(11Z)) => CDP-DG(18:1(9Z)/20:1(11Z)) + Pyrophosphate; enzyme: Phosphatidate cytidylyltransferase (CdsA-RA); EC 2.7.7.41
6. CDP-DG(18:1(9Z)/20:1(11Z)) + Glycerol 3-phosphate => PGP(18:1(9Z)/20:1(11Z)) + Cytidine monophosphate; enzyme: CDP-diacylglycerol--glycerol-3-phosphate 3-phosphatidyltransferase (PL D); EC 2.7.8.5
7. PGP(18:1(9Z)/20:1(11Z)) + Water => PG(18:1(9Z)/20:1(11Z)) + Phosphate; enzyme: Phosphatidylglycerophosphatase and protein-tyrosine phosphatase 1 (PTPMT1)
8. PG(18:1(9Z)/20:1(11Z)) + CDP-DG(20:4(5Z,8Z,11Z,14Z)/20:4(5Z,8Z,11Z,14Z)) => Cytidine monophosphate + CL(18:1(9Z)/20:1(11Z)/20:4(5Z,8Z,11Z,14Z)/20:4(5Z,8Z,11Z,14Z)); enzyme: Probable cardiolipin synthase (CMP-forming) (CLS)

Linked pathways:
Glycolysis via Dihydroxyacetone phosphate

References:
PMID 21676256, PMID 22409430, PMID 21985965, PMID 10731132, PMID 12537568, PMID 12537572